Histidine metabolism in Saccharomyces cerevisiae S288C
Subsystem of Results_151015_negative_control_0.25_iMM904_NADcorrected_1127_FTHFLm_YPD (tlawrence3/Tasmanian-Devil), a genome-scale metabolic model of Saccharomyces cerevisiae S288C. It holds 9 reactions and 11 genes.
The model file names no subsystems; reactions are grouped by the subsystem or pathway that their identifiers have in BiGG, VMH, KEGG or MetaCyc, so a group may be only a fragment of its pathway.

1. Imidazole-glycerol-3-phosphate synthase (R_IG3PS), EC 2.4.2.-, 4.1.3.-, 4.3.2.
   L_Glutamine + 5 5 phospho 1 deoxyribulos 1 ylamino methylideneamino 1 5 phosphoribosyl imidazole 4 carboxamide → 5 Amino 1 5 Phospho D ribosyl imidazole 4 carboxamide + D erythro 1 Imidazol 4 yl glycerol 3 phosphate + L_Glutamate + H  (cytosol)
   Genes: HIS7

2. Imidazoleglycerol-phosphate dehydratase (R_IGPDH), EC 4.2.1.19
   D erythro 1 Imidazol 4 yl glycerol 3 phosphate → H2O + 3 Imidazol 4 yl 2 oxopropyl phosphate  (cytosol)
   Genes: HIS3

3. Histidinol-phosphate transaminase (R_HSTPT), EC 2.6.1.9
   L_Glutamate + 3 Imidazol 4 yl 2 oxopropyl phosphate → 2_Oxoglutarate + L Histidinol phosphate  (cytosol)
   Genes: HIS5

4. Histidinol-phosphatase (R_HISTP), EC 3.1.3.15
   H2O + L Histidinol phosphate → L_Histidinol + Phosphate  (cytosol)
   Genes: HIS2

5. Histidinol dehydrogenase (R_HISTD), EC 1.1.1.23
   H2O + L_Histidinol + 2 Nicotinamide adenine dinucleotide → 3 H + L_Histidine + 2 Nicotinamide adenine dinucleotide reduced  (cytosol)
   Genes: HIS4

6. Phosphoribosylpyrophosphate synthetase (R_PRPPS), EC 2.7.6.1
   ATP + alpha D Ribose 5 phosphate ⇌ AMP + H + 5 Phospho alpha D ribose 1 diphosphate  (cytosol)
   Genes: PRS2 or PRS5 or PRS4 or PRS3 or PRS1

7. ATP phosphoribosyltransferase (R_ATPPRT), EC 2.4.2.17
   ATP + 5 Phospho alpha D ribose 1 diphosphate → Diphosphate + 1 5 Phosphoribosyl ATP  (cytosol)
   Genes: HIS1

8. Phosphoribosyl-ATP pyrophosphatase (R_PRATPP), EC 3.6.1.31
   H2O + 1 5 Phosphoribosyl ATP → H + Diphosphate + 1 5 Phosphoribosyl AMP  (cytosol)
   Genes: HIS4

9. Phosphoribosyl-AMP cyclohydrolase (R_PRAMPC), EC 3.5.4.19
   H2O + 1 5 Phosphoribosyl AMP → 1 5 Phosphoribosyl 5 5 phosphoribosylamino methylideneaminoimidazole 4 carboxamide  (cytosol)
   Genes: HIS4